SAG_AAA023D18_SEED_model (celawson87/reverseEcology): Pantothenate and CoA biosynthesis
Organism: an organism or community that the file does not name
8 reactions and 5 genes.
The model file names no subsystems; reactions are grouped by the subsystem or pathway that their identifiers have in BiGG, VMH, KEGG or MetaCyc, so a group may be only a fragment of its pathway.

reaction | equation | compartment | EC | gene rule | PMID
rxn00100_c0: ATP:dephospho-CoA 3'-phosphotransferase | Dephospho-CoA + ATP → CoA + ADP | cytosol_0 | 2.7.1.24 | kb|g.236152.CDS.319 | -
rxn12510_c0: ATP:pantothenate 4'-phosphotransferase | ATP + PAN ⇌ 4-phosphopantothenate + ADP | cytosol_0 | 2.7.1.33 | kb|g.236152.CDS.3 | -
rxn09177_c0: phosphopantothenate-cysteine ligase | L-Cysteine + 4-phosphopantothenate + CTP → PPi + (R)-4'-Phosphopantothenoyl-L-cysteine + CMP | cytosol_0 | 6.3.2.5 | kb|g.236152.CDS.668 | -
rxn02341_c0: N-[(R)-4'-Phosphopantothenoyl]-L-cysteine carboxy-lyase | H+ + (R)-4'-Phosphopantothenoyl-L-cysteine → CO2 + Phosphopantetheine | cytosol_0 | 4.1.1.36 | kb|g.236152.CDS.668 and kb|g.236152.CDS.668 | -
rxn12512_c0: (R)-4'-Phosphopantothenate:L-cysteine ligase | ATP + L-Cysteine + 4-phosphopantothenate → AMP + PPi + (R)-4'-Phosphopantothenoyl-L-cysteine | cytosol_0 | 6.3.2.5 | kb|g.236152.CDS.668 | -
rxn02186_c0: 2,3-Dihydroxy-3-methylbutanoate:NADP+ oxidoreductase (isomerizing) | H+ + ALCTT + NADPH ⇌ NADP + 2,3-Dihydroxy-isovalerate | cytosol_0 | 1.1.1.86 | kb|g.236152.CDS.608 | -
rxn00898_c0: 2,3-Dihydroxy-3-methylbutanoate hydro-lyase | 2,3-Dihydroxy-isovalerate → 3-Methyl-2-oxobutanoate + H2O | cytosol_0 | 4.2.1.9 | kb|g.236152.CDS.348 | -
rxn01790_c0: (R)-Pantoate:NADP+ 2-oxidoreductase | NADP + Pantoate ⇌ H+ + 2-Dehydropantoate + NADPH | cytosol_0 | 1.1.1.169 | kb|g.236152.CDS.608 | -

Genes: kb|g.236152.CDS.319, kb|g.236152.CDS.668, kb|g.236152.CDS.348, kb|g.236152.CDS.3, kb|g.236152.CDS.608